Cardiolipin Biosynthesis CL(18:0/16:0/22:5(4Z,7Z,10Z,13Z,16Z)/22:5(7Z,10Z,13Z,16Z,19Z)) (SMP0093429, PW094450)

Organism: Rattus norvegicus
Category: Metabolic

Description
Cardiolipin (CL) is an important component of the inner mitochondrial membrane where it constitutes about 20% of the total lipid composition. It is essential for the optimal function of numerous enzymes that are involved in mitochondrial energy metabolism (Wikipedia). Cardiolipin biosynthesis occurs mainly in the mitochondria, but there also exists an alternative synthesis route for CDP-diacylglycerol that takes place in the endoplasmic reticulum. This second route may supplement this pathway. All membrane-localized enzymes are coloured dark green in the image. First, dihydroxyacetone phosphate (or glycerone phosphate) from glycolysis is used by the cytosolic enzyme glycerol-3-phosphate dehydrogenase [NAD(+)] to synthesize sn-glycerol 3-phosphate. Second, the mitochondrial outer membrane enzyme glycerol-3-phosphate acyltransferase esterifies an acyl-group to the sn-1 position of sn-glycerol 3-phosphate to form 1-acyl-sn-glycerol 3-phosphate (lysophosphatidic acid or LPA). Third, the enzyme 1-acyl-sn-glycerol-3-phosphate acyltransferase converts LPA into phosphatidic acid (PA or 1,2-diacyl-sn-glycerol 3-phosphate) by esterifying an acyl-group to the sn-2 position of the glycerol backbone. PA is then transferred to the inner mitochondrial membrane to continue cardiolipin synthesis. Fourth, magnesium-dependent phosphatidate cytidylyltransferase catalyzes the conversion of PA into CDP-diacylglycerol. Fifth, CDP-diacylglycerol--glycerol-3-phosphate 3-phosphatidyltransferase synthesizes phosphatidylglycerophosphate (PGP). Sixth, phosphatidylglycerophosphatase and protein-tyrosine phosphatase dephosphorylates PGP to form phosphatidylglycerol (PG). Last, cardiolipin synthase catalyzes the synthesis of cardiolipin by transferring a phosphatidyl group from a second CDP-diacylglycerol to PG. It requires a divalent metal cation cofactor.

Proteins
Phosphatidate cytidylyltransferase (Cds2, G3V8W2); Phosphatidylglycerophosphatase and protein-tyrosine phosphatase 1 (Ptpmt1, G3V7B6); CDP-diacylglycerol--glycerol-3-phosphate 3-phosphatidyltransferase (Pgs1, D4A5W8); Cardiolipin synthase (CMP-forming) (Crls1, Q5U2V5); Glycerol-3-phosphate dehydrogenase [NAD(+)] (Gpd1l, D3ZAP9); Glycerol-3-phosphate acyltransferase 2, mitochondrial (Gpat2, D3ZI76); 1-acylglycerol-3-phosphate O-acyltransferase 1

Metabolites
CDP-DG(18:0/16:0); CDP-DG(22:5(4Z,7Z,10Z,13Z,16Z)/22:5(7Z,10Z,13Z,16Z,19Z)); CL(18:0/16:0/22:5(4Z,7Z,10Z,13Z,16Z)/22:5(7Z,10Z,13Z,16Z,19Z)); Coenzyme A; Cytidine monophosphate; Cytidine triphosphate; Dihydroxyacetone phosphate; Glycerol 3-phosphate; Hydrogen Ion; LPA(18:0/0:0); NAD; NADH; PA(18:0/16:0); PG(18:0/16:0); PGP(18:0/16:0); Palmityl-CoA; Phosphate; Pyrophosphate; Stearoyl-CoA; Water

Steps
1. NADH + Dihydroxyacetone phosphate + Hydrogen Ion => NAD + Glycerol 3-phosphate; catalyst: Glycerol-3-phosphate dehydrogenase [NAD(+)], cytoplasmic (Gpd1l)
2. Stearoyl-CoA + Glycerol 3-phosphate => Coenzyme A + LPA(18:0/0:0); catalyst: Glycerol-3-phosphate acyltransferase 2, mitochondrial (Gpat2)
3. LPA(18:0/0:0) + Palmityl-CoA => Coenzyme A + PA(18:0/16:0); catalyst: 1-acylglycerol-3-phosphate O-acyltransferase 1
4. Transport: PA(18:0/16:0) [Mitochondrial Outer Membrane] => PA(18:0/16:0) [Mitochondrial Inner Membrane]
5. Cytidine triphosphate + PA(18:0/16:0) => Pyrophosphate + CDP-DG(18:0/16:0); catalyst: Phosphatidate cytidylyltransferase (Cds2); EC 2.7.7.41
6. CDP-DG(18:0/16:0) + Glycerol 3-phosphate => Cytidine monophosphate + PGP(18:0/16:0); catalyst: CDP-diacylglycerol--glycerol-3-phosphate 3-phosphatidyltransferase (Pgs1); EC 2.7.8.5
7. Water + PGP(18:0/16:0) => PG(18:0/16:0) + Phosphate; catalyst: Phosphatidylglycerophosphatase and protein-tyrosine phosphatase 1 (Ptpmt1)
8. PG(18:0/16:0) + CDP-DG(22:5(4Z,7Z,10Z,13Z,16Z)/22:5(7Z,10Z,13Z,16Z,19Z)) => Cytidine monophosphate + CL(18:0/16:0/22:5(4Z,7Z,10Z,13Z,16Z)/22:5(7Z,10Z,13Z,16Z,19Z)); catalyst: Cardiolipin synthase (CMP-forming) (Crls1)

Linked pathways
Glycolysis via Dihydroxyacetone phosphate